Murein Recycling in Microvirga massiliensis JC119
Subsystem of EMBL GEMs Microvirga massiliensis JC119, a genome-scale metabolic model of Microvirga massiliensis JC119. It holds 30 reactions and 29 genes.
The model file names no subsystems; reactions are grouped by the subsystem or pathway that their identifiers have in BiGG, VMH, KEGG or MetaCyc, so a group may be only a fragment of its pathway.

1. Murein D,D-endopeptidase (murein5px4p) (periplasm) (MDDEP3pp)
   H2O + Two disacharide linked murein units, pentapeptide crosslinked tetrapeptide (A2pm->D-ala) (middle of chain) -> Two linked disacharide pentapeptide and tetrapeptide murein units (uncrosslinked, middle of chain)  (periplasm)
   Genes: WP_046862074.1 or WP_082145953.1

2. Murein D,D-endopeptidase (murein4px4px4p) (periplasm) (MDDEP4pp)
   H2O + Three disacharide linked murein units (tetrapeptide crosslinked tetrapeptide (A2pm->D-ala) & tetrapeptide corsslinked tetrapeptide (A2pm->D-ala)) (middle of chain) -> Three disacharide linked murein units (tetrapeptide crosslinked tetrapeptide (A2pm->D-ala), one uncrosslinked tetrapaptide) (middle of chain)  (periplasm)
   Genes: WP_046862074.1 or WP_082145953.1

3. Murein lytic transglycosylase (murein4px4p4p) (periplasm) (MLTGY4pp)
   Three disacharide linked murein units (tetrapeptide crosslinked tetrapeptide (A2pm->D-ala), one uncrosslinked tetrapaptide) (middle of chain) -> N-Acetyl-D-glucosamine(anhydrous)N-Acetylmuramyl-tetrapeptide + Two disacharide linked murein units, tetrapeptide corsslinked tetrapeptide (A2pm->D-ala) (middle of chain)  (periplasm)
   Genes: WP_046861754.1 or WP_046863111.1 or WP_052763685.1 or WP_052763833.1 or WP_052763834.1 or WP_052764138.1 or WP_063776636.1 or WP_082145578.1

4. N-Acetyl-D-glucosamine(anhydrous)N-Acetylmuramyl-tetrapeptide amidase (periplasm) (AGM4PApp)
   N-Acetyl-D-glucosamine(anhydrous)N-Acetylmuramyl-tetrapeptide + H2O -> L-alanine-D-glutamate-meso-2,6-diaminoheptanedioate-D-alanine + N-Acetyl-D-glucosamine(anhydrous)N-Acetylmuramic acid  (periplasm)
   Genes: WP_046865290.1

5. Tetrapeptide (LalaDgluMdapDala) transport via ABC system (periplasm) (4PEPTabcpp)
   ATP [cytosol] + H2O [cytosol] + L-alanine-D-glutamate-meso-2,6-diaminoheptanedioate-D-alanine [periplasm] -> L-alanine-D-glutamate-meso-2,6-diaminoheptanedioate-D-alanine [cytosol] + ADP [cytosol] + H+ [cytosol] + Phosphate [cytosol]
   Genes: (WP_046862178.1 and WP_046862179.1 and WP_046868271.1 and WP_046868272.1 and WP_046868273.1) or (WP_046862178.1 and WP_046863751.1 and WP_046868271.1 and WP_046868272.1 and WP_046868273.1) or (WP_046862178.1 and WP_046864831.1 and WP_046868271.1 and WP_046868272.1 and WP_046868273.1)

6. Tetrapeptide L,D-carboxypeptidase (4PCP)
   L-alanine-D-glutamate-meso-2,6-diaminoheptanedioate-D-alanine + H2O -> L-alanine-D-glutamate-meso-2,6-diaminoheptanedioate + D-Alanine  (cytosol)

7. L-alanyl-gamma-D-glutamyl-meso-diaminopimelate hydrolase (LADGMDH)
   L-alanine-D-glutamate-meso-2,6-diaminoheptanedioate + H2O -> Meso-2,6-Diaminoheptanedioate + L-alanine-D-glutamate  (cytosol)

8. L-alanyl-gamma-glutamate epimerase (ALAGLUE), EC 5.1.1.20
   L-alanine-D-glutamate <-> L-alanine-L-glutamate  (cytosol)
   Genes: WP_046868289.1

9. L-alanyl-gamma-L-glutamate peptidase (LALGP), EC 3.4.13.18
   L-alanine-L-glutamate + H2O -> L-Alanine + L-Glutamate  (cytosol)

10. UDP-N-acetylmuramate:L-alanyl-gamma-D-glutamyl-meso-diaminopimelate ligase (UM3PL)
   L-alanine-D-glutamate-meso-2,6-diaminoheptanedioate + ATP + UDP-N-acetylmuramate -> ADP + H+ + Phosphate + UDP-N-acetylmuramoyl-L-alanyl-D-gamma-glutamyl-meso-2,6-diaminopimelate  (cytosol)

11. GlcNAc-anhMurNAc transport in via proton symport (periplasm) (AGMt2pp)
   N-Acetyl-D-glucosamine(anhydrous)N-Acetylmuramic acid [periplasm] + H+ [periplasm] -> N-Acetyl-D-glucosamine(anhydrous)N-Acetylmuramic acid [cytosol] + H+ [cytosol]
   Genes: WP_052763809.1

12. N-Acetyl-D-glucosamine(anhydrous)N-Acetylmuramyl beta -1,4-N-acetylglucosaminidase (AGMH)
   N-Acetyl-D-glucosamine(anhydrous)N-Acetylmuramic acid + H2O -> N-Acetyl-D-glucosamine + 1,6-anhydrous-N-Acetylmuramate  (cytosol)
   Genes: WP_046863386.1 or WP_082145663.1

13. N-acetylglucosamine kinase (ACGAMK), EC 2.7.1.59
   N-Acetyl-D-glucosamine + ATP -> N-Acetyl-D-glucosamine 6-phosphate + ADP + H+  (cytosol)

14. 1,6-anhydrous-N-Acetylmuramate kinase (ANHMK)
   1,6-anhydrous-N-Acetylmuramate + ATP + H2O -> N-acetylmuramate 6-phosphate + ADP + H+  (cytosol)
   Genes: WP_046865668.1

15. GlcNAc-anhMurNAc tetrapeptide transport in via proton symport (periplasm) (AGM4Pt2pp)
   N-Acetyl-D-glucosamine(anhydrous)N-Acetylmuramyl-tetrapeptide [periplasm] + H+ [periplasm] -> N-Acetyl-D-glucosamine(anhydrous)N-Acetylmuramyl-tetrapeptide [cytosol] + H+ [cytosol]
   Genes: WP_052763809.1

16. N-Acetyl-D-glucosamine(anhydrous)N-Acetylmuramyl-tetrapeptide amidase (AGM4PA)
   N-Acetyl-D-glucosamine(anhydrous)N-Acetylmuramyl-tetrapeptide + H2O -> L-alanine-D-glutamate-meso-2,6-diaminoheptanedioate-D-alanine + N-Acetyl-D-glucosamine(anhydrous)N-Acetylmuramic acid  (cytosol)
   Genes: WP_046863033.1

17. N-Acetyl-D-glucosamine(anhydrous)N-Acetylmuramyl-tetrapeptide beta -1,4-N-acetylglucosaminidase (AGM4PH)
   N-Acetyl-D-glucosamine(anhydrous)N-Acetylmuramyl-tetrapeptide + H2O -> N-Acetyl-D-glucosamine + 1,6-anhydrous-N-Acetylmuramyl-tetrapeptide  (cytosol)
   Genes: WP_046863386.1 or WP_082145663.1

18. Anhydrous-N-Acetylmuramyl-tetrapeptide amidase (AM4PA)
   1,6-anhydrous-N-Acetylmuramyl-tetrapeptide + H2O -> L-alanine-D-glutamate-meso-2,6-diaminoheptanedioate-D-alanine + 1,6-anhydrous-N-Acetylmuramate  (cytosol)
   Genes: WP_046863033.1

19. Murein D,D-endopeptidase (murein4px4p) (periplasm) (MDDEP1pp)
   H2O + Two disacharide linked murein units, tetrapeptide corsslinked tetrapeptide (A2pm->D-ala) (middle of chain) -> Two linked disacharide tetrapeptide murein units (uncrosslinked, middle of chain)  (periplasm)
   Genes: WP_046862074.1 or WP_082145953.1

20. Murein lytic transglycosylase (murein4p4p) (periplasm) (MLTGY1pp)
   Two linked disacharide tetrapeptide murein units (uncrosslinked, middle of chain) -> 2 N-Acetyl-D-glucosamine(anhydrous)N-Acetylmuramyl-tetrapeptide  (periplasm)
   Genes: WP_046861754.1 or WP_046863111.1 or WP_052763685.1 or WP_052763833.1 or WP_052763834.1 or WP_052764138.1 or WP_063776636.1 or WP_082145578.1

21. Murein L,D-endopeptidase (murein3px3p) (periplasm) (MLDEP1pp)
   H2O + Two disacharide linked murein units, tripeptide crosslinked tripeptide (A2pm->A2pm) (middle of chain) -> Two linked disacharide tripeptide murein units (uncrosslinked, middle of chain)  (periplasm)
   Genes: WP_046862415.1 or WP_046863393.1 or WP_046864058.1 or WP_046866421.1 or WP_052763931.1

22. Murein lytic transglycosylase (murein3p3p) (periplasm) (MLTGY3pp)
   Two linked disacharide tripeptide murein units (uncrosslinked, middle of chain) -> 2 N-Acetyl-D-glucosamine(anhydrous)N-Acetylmuramyl-tripeptide  (periplasm)
   Genes: WP_046861754.1 or WP_046863111.1 or WP_052763685.1 or WP_052763833.1 or WP_052763834.1 or WP_052764138.1 or WP_063776636.1 or WP_082145578.1

23. N-Acetyl-D-glucosamine(anhydrous)N-Acetylmuramyl-tripeptide amidase (periplasm) (AGM3PApp)
   N-Acetyl-D-glucosamine(anhydrous)N-Acetylmuramyl-tripeptide + H2O -> L-alanine-D-glutamate-meso-2,6-diaminoheptanedioate + N-Acetyl-D-glucosamine(anhydrous)N-Acetylmuramic acid  (periplasm)
   Genes: WP_046865290.1

24. Tripeptide (LalaDgluMdap) transport via ABC system (periplasm) (3PEPTabcpp)
   ATP [cytosol] + H2O [cytosol] + L-alanine-D-glutamate-meso-2,6-diaminoheptanedioate [periplasm] -> L-alanine-D-glutamate-meso-2,6-diaminoheptanedioate [cytosol] + ADP [cytosol] + H+ [cytosol] + Phosphate [cytosol]
   Genes: (WP_046862178.1 and WP_046862179.1 and WP_046868271.1 and WP_046868272.1 and WP_046868273.1) or (WP_046862178.1 and WP_046863751.1 and WP_046868271.1 and WP_046868272.1 and WP_046868273.1) or (WP_046862178.1 and WP_046864831.1 and WP_046868271.1 and WP_046868272.1 and WP_046868273.1)

25. GlcNAc-anhMurNAc tripeptide transport in via proton symport (periplasm) (AGM3Pt2pp)
   N-Acetyl-D-glucosamine(anhydrous)N-Acetylmuramyl-tripeptide [periplasm] + H+ [periplasm] -> N-Acetyl-D-glucosamine(anhydrous)N-Acetylmuramyl-tripeptide [cytosol] + H+ [cytosol]
   Genes: WP_052763809.1

26. N-Acetyl-D-glucosamine(anhydrous)N-Acetylmuramyl-tripeptide amidase (AGM3PA)
   N-Acetyl-D-glucosamine(anhydrous)N-Acetylmuramyl-tripeptide + H2O -> L-alanine-D-glutamate-meso-2,6-diaminoheptanedioate + N-Acetyl-D-glucosamine(anhydrous)N-Acetylmuramic acid  (cytosol)
   Genes: WP_046863033.1

27. N-Acetyl-D-glucosamine(anhydrous)N-Acetylmuramyl-tripeptide beta -1,4-N-acetylglucosaminidase (AGM3PH)
   N-Acetyl-D-glucosamine(anhydrous)N-Acetylmuramyl-tripeptide + H2O -> N-Acetyl-D-glucosamine + 1,6-anhydrous-N-Acetylmuramyl-tripeptide  (cytosol)
   Genes: WP_046863386.1 or WP_082145663.1

28. Anhydrous-N-Acetylmuramyl-tripeptide amidase (AM3PA)
   1,6-anhydrous-N-Acetylmuramyl-tripeptide + H2O -> L-alanine-D-glutamate-meso-2,6-diaminoheptanedioate + 1,6-anhydrous-N-Acetylmuramate  (cytosol)
   Genes: WP_046863033.1

29. Murein L,D-endopeptidase (murein5px3p) (periplasm) (MLDEP2pp)
   H2O + Two disacharide linked murein units, pentapeptide corsslinked tripeptide (A2pm->A2pm) (middle of chain) -> Two linked disacharide pentapeptide and tripeptide murein units (uncrosslinked, middle of chain)  (periplasm)
   Genes: WP_046862415.1 or WP_046863393.1 or WP_046864058.1 or WP_046866421.1 or WP_052763931.1

30. Murein lytic transglycosylase (murein4p3p) (periplasm) (MLTGY2pp)
   Two linked disacharide tetrapeptide and tripeptide murein units (uncrosslinked, middle of chain) -> N-Acetyl-D-glucosamine(anhydrous)N-Acetylmuramyl-tripeptide + N-Acetyl-D-glucosamine(anhydrous)N-Acetylmuramyl-tetrapeptide  (periplasm)
   Genes: WP_046861754.1 or WP_046863111.1 or WP_052763685.1 or WP_052763833.1 or WP_052763834.1 or WP_052764138.1 or WP_063776636.1 or WP_082145578.1

Genes: WP_046862178.1, WP_046862179.1, WP_046868271.1, WP_046868272.1, WP_046868273.1, WP_046863751.1, WP_046864831.1, WP_046863033.1, WP_046865290.1, WP_046863386.1, WP_082145663.1, WP_052763809.1, WP_046868289.1, WP_046865668.1, WP_046862074.1, WP_082145953.1, WP_046862415.1, WP_046863393.1, WP_046864058.1, WP_046866421.1, WP_052763931.1, WP_046861754.1, WP_046863111.1, WP_052763685.1, WP_052763833.1, WP_052763834.1, WP_052764138.1, WP_063776636.1, WP_082145578.1